S87_minglc_871_04-11-2021 (andreas-wagner-uzh/community-assembly-2022): Propanoate metabolism
Organism: an organism or community that the file does not name
3 reactions.
The model file names no subsystems; reactions are grouped by the subsystem or pathway that their identifiers have in BiGG, VMH, KEGG or MetaCyc, so a group may be only a fragment of its pathway.

1. Malonyl-CoA:pyruvate carboxyltransferase
   Pyruvate + Malonyl-CoA <=> Acetyl-CoA + Oxaloacetate  (cytosol)

2. 1-Aminocyclopropane-1-carboxylate endolyase (deaminating)
   H2O + 1-Aminocyclopropane-1-carboxylate <=> NH3 + 2-Oxobutyrate  (cytosol)

3. Lactaldehyde:NAD+ 1-oxidoreductase
   NADH + H+ + mthgxl => NAD + Lactaldehyde  (cytosol)